A KEGG organism pathway
Organism: Clostridium sp. MF28 (Prokaryotes > Bacteria > Clostridia > Clostridium)
Genes are placed on KEGG's reference pathway by orthology. The organism may not use every step.
Only part of this genome's gene assignments is listed here.

## Reactions
* (S)-Dihydroorotate <=> Orotate. (S)-Dihydroorotate + NAD+ <=> Orotate + H+ + NADH (R01869, EC 1.3.1.14). Catalysed by dihydroorotate dehydrogenase (NAD+) catalytic subunit: AXY43_19720.
* UMP <=> UDP. ATP + UMP <=> ADP + UDP (R00158, EC 2.7.4.22). Catalysed by uridylate kinase: pyrH (AXY43_20850).
* Uracil => UMP. UMP + Diphosphate <=> Uracil + 5-Phospho-alpha-D-ribose 1-diphosphate (R00966, EC 2.4.2.9). Catalysed by uracil phosphoribosyltransferase: upp (AXY43_16885).
* CMP <=> CDP. ATP + CMP <=> ADP + CDP (R00512, EC 2.7.4.25). Catalysed by CMP/dCMP kinase: AXY43_00840.
* dCMP <=> dCDP. ATP + dCMP <=> ADP + dCDP (R01665, EC 2.7.4.25). Catalysed by CMP/dCMP kinase: AXY43_00840.

This pathway is Pyrimidine metabolism - Clostridium sp. MF28.
KEGG pathway clom00240
Class: Metabolism > Nucleotide metabolism
